28026.1097 (emmamglass/ProbioticsAndWomensHealth): Fatty acid biosynthesis
Organism: Bifidobacterium pseudocatenulatum
33 reactions and 11 genes.
The model file names no subsystems; reactions are grouped by the subsystem or pathway that their identifiers have in BiGG, VMH, KEGG or MetaCyc, so a group may be only a fragment of its pathway.
Gene identifiers with a prefix, such as tcu:Tcur_2088, appear to be sequence matches in KEGG and can belong to other species.

1. Acyl-Coenzyme A Ligase, EC 6.2.1.3
   ATP + CoA + Palmitate => PPi + AMP + H+ + Palmitoyl-CoA  (cytosol)
   Genes: tcu:Tcur_2088 or bpsc:BBPC_0998 or bpsc:BBPC_0882 or bpsc:BBPC_0823 or bpsc:BBPC_1561

2. (3R)-3-Hydroxypalmitoyl-[acyl-carrier-protein]:NADP+ oxidoreductase, EC 1.1.1.100, 2.3.1.85, 2.3.1.86
   R-3-hydroxypalmitoyl-acyl-carrierprotein- + NADP + 2 H+ <=> 3-oxohexadecanoyl-acp + NADPH  (cytosol)
   Genes: pof:GS400_03325 or bpsc:BBPC_0268 or halm:FCF25_15080 or dwd:DSCW_59070 or bpsc:BBPC_0847

3. 3-oxoacyl-[acyl-carrier-protein] synthase, EC 2.3.1.179, 2.3.1.180, 2.3.1.41
   Myristoyl-ACP + Malonyl-acyl-carrierprotein- <=> CO2 + 3-oxohexadecanoyl-acp + ACP  (cytosol)
   Genes: bpsc:BBPC_0268

4. Acetoacetyl-[Acyl-Carrier Protein] Synthase, EC 2.3.1.179, 2.3.1.180, 2.3.1.41
   Acetyl-ACP + Malonyl-acyl-carrierprotein- <=> CO2 + Acetoacetyl-ACP + ACP  (cytosol)
   Genes: bpsc:BBPC_0268

5. (3R)-3-Hydroxybutanoyl-[acyl-carrier protein]:NADP+ oxidoreductase, EC 1.1.1.100, 2.3.1.85, 2.3.1.86
   (R)-3-Hydroxybutanoyl-[acyl-carrier protein] + NADP <=> Acetoacetyl-ACP + NADPH  (cytosol)
   Genes: pof:GS400_03325 or bpsc:BBPC_0268 or halm:FCF25_15080 or dwd:DSCW_59070 or bpsc:BBPC_0847

6. 3-Oxoacyl-[Acyl-Carrier-Protein] Synthase Homolog, EC 2.3.1.-, 2.3.1.179, 2.3.1.41
   hexadecanoyl-acp + H+ + Malonyl-acyl-carrierprotein- <=> 3-Oxostearoyl-[acp] + CO2 + ACP  (cytosol)
   Genes: bpsc:BBPC_0268

7. Beta-Ketoacyl-Acp Synthetase, EC 2.3.1.179, 2.3.1.180, 2.3.1.41
   Dodecanoyl-ACP + Malonyl-acyl-carrierprotein- <=> CO2 + 3-oxotetradecanoyl-acp + ACP  (cytosol)
   Genes: bpsc:BBPC_0268

8. 3-Oxo-Meristoyl-[Acyl-Carrier Protein] Reductase, EC 1.1.1.100, 2.3.1.85, 2.3.1.86
   NADP + HMA <=> 3-oxotetradecanoyl-acp + NADPH  (cytosol)
   Genes: pof:GS400_03325 or bpsc:BBPC_0268 or halm:FCF25_15080 or dwd:DSCW_59070 or bpsc:BBPC_0847

9. 3-oxo-dodecanoyl-[acyl-carrier protein] synthase, EC 2.3.1.179, 2.3.1.180, 2.3.1.41
   Decanoyl-ACP + Malonyl-acyl-carrierprotein- <=> CO2 + 3-oxododecanoyl-acp + ACP  (cytosol)
   Genes: bpsc:BBPC_0268

10. 3-Oxo-Dodecanoyl-[Acyl-Carrier Protein] Reductase, EC 1.1.1.100, 2.3.1.85, 2.3.1.86
   D-3-Hydroxydodecanoyl-[acp] + NADP <=> 3-oxododecanoyl-acp + NADPH  (cytosol)
   Genes: pof:GS400_03325 or bpsc:BBPC_0268 or halm:FCF25_15080 or dwd:DSCW_59070 or bpsc:BBPC_0847

11. FabD, EC 2.3.1.39, 2.3.1.85, 2.3.1.86
   Malonyl-CoA + H+ + ACP <=> CoA + Malonyl-acyl-carrierprotein-  (cytosol)
   Genes: bpsc:BBPC_0268

12. 3-oxo-decanoyl-[acyl-carrier protein] synthase, EC 2.3.1.179, 2.3.1.180, 2.3.1.41
   Octanoyl-ACP + Malonyl-acyl-carrierprotein- <=> CO2 + 3-oxodecanoyl-acp + ACP  (cytosol)
   Genes: bpsc:BBPC_0268

13. (3R)-3-Hydroxydecanoyl-[acyl-carrier-protein]:NADP+ oxidoreductase, EC 1.1.1.100, 2.3.1.85, 2.3.1.86
   (R)-3-Hydroxydecanoyl-[acyl-carrier protein] + NADP <=> 3-oxodecanoyl-acp + NADPH + H+  (cytosol)
   Genes: pof:GS400_03325 or bpsc:BBPC_0268 or halm:FCF25_15080 or dwd:DSCW_59070 or bpsc:BBPC_0847

14. 3-oxoacyl-[acyl-carrier-protein] synthase III, beta-ketoacyl-ACP synthase III / 3-ketoacyl-acyl carrier protein synthase III (KAS III), EC 2.3.1.179, 2.3.1.180, 2.3.1.38
   Acetyl-CoA + ACP <=> CoA + Acetyl-ACP  (cytosol)
   Genes: bpsc:BBPC_0268

15. 3-oxo-hexanoyl-[acyl-carrier protein] synthase, EC 2.3.1.179, 2.3.1.180, 2.3.1.41
   Butyryl-ACP + Malonyl-acyl-carrierprotein- <=> CO2 + 3-Oxohexanoyl-[acp] + ACP  (cytosol)
   Genes: bpsc:BBPC_0268

16. 3-Hydroxyhexanoyl-[Acyl-Carrier Protein] Reductase, EC 1.1.1.100, 2.3.1.85, 2.3.1.86
   D-3-Hydroxyhexanoyl-[acp] + NADP <=> 3-Oxohexanoyl-[acp] + NADPH  (cytosol)
   Genes: pof:GS400_03325 or bpsc:BBPC_0268 or halm:FCF25_15080 or dwd:DSCW_59070 or bpsc:BBPC_0847

17. 3-oxo-octanoyl-[acyl-carrier protein] synthase, EC 2.3.1.179, 2.3.1.180, 2.3.1.41
   H+ + Hexanoyl-ACP + Malonyl-acyl-carrierprotein- <=> CO2 + 3-oxooctanoyl-acp + ACP  (cytosol)
   Genes: bpsc:BBPC_0268

18. (3R)-3-Hydroxyoctanoyl-[acyl-carrier-protein]:NADP+ oxidoreductase, EC 1.1.1.100, 2.3.1.85, 2.3.1.86
   (R)-3-Hydroxyoctanoyl-[acyl-carrier protein] + NADP <=> 3-oxooctanoyl-acp + NADPH + H+  (cytosol)
   Genes: pof:GS400_03325 or bpsc:BBPC_0268 or halm:FCF25_15080 or dwd:DSCW_59070 or bpsc:BBPC_0847

19. Trans Dodec-2-Enoyl-[Acp] Reductase, EC 1.3.1.9, 2.3.1.86
   Dodecanoyl-ACP + NAD <=> (2E)-Dodecenoyl-[acp] + NADH + 2 H+  (cytosol)
   Genes: bpsc:BBPC_0268

20. Fatty-Acid Synthase, EC 2.3.1.85, 2.3.1.86, 4.2.1.58
   D-3-Hydroxydodecanoyl-[acp] <=> H2O + (2E)-Dodecenoyl-[acp]  (cytosol)
   Genes: bpsc:BBPC_0268

21. 2enoyl-acp reductase (c10:0), EC 1.3.1.9, 2.3.1.86
   Decanoyl-ACP + NAD <=> (2E)-Decenoyl-[acp] + NADH + 2 H+  (cytosol)
   Genes: bpsc:BBPC_0268

22. Fatty-Acid Synthase, EC 2.3.1.85, 2.3.1.86, 4.2.1.58
   (R)-3-Hydroxydecanoyl-[acyl-carrier protein] <=> H2O + H+ + (2E)-Decenoyl-[acp]  (cytosol)
   Genes: bpsc:BBPC_0268

23. Fatty-Acid Synthase, EC 2.3.1.85, 2.3.1.86, 4.2.1.58
   (R)-3-Hydroxyoctanoyl-[acyl-carrier protein] <=> (2E)-Octenoyl-[acp] + H2O  (cytosol)
   Genes: bpsc:BBPC_0268

24. Trans Oct-2-Enoyl-[Acp] Reductase, EC 1.3.1.9, 2.3.1.86
   Octanoyl-ACP + NAD <=> NADH + H+ + (2E)-Octenoyl-[acp]  (cytosol)
   Genes: bpsc:BBPC_0268

25. Fatty-Acid Synthase, EC 2.3.1.85, 2.3.1.86, 4.2.1.59
   HMA <=> (2E)-Tetradecenoyl-[acp] + H2O  (cytosol)
   Genes: bpsc:BBPC_0268

26. C-acyltransferase(decarboxylating, oxoacyl- and enoyl-reducing), EC 1.3.1.9, 2.3.1.86
   NAD + Myristoyl-ACP <=> NADH + 2 H+ + (2E)-Tetradecenoyl-[acp]  (cytosol)
   Genes: bpsc:BBPC_0268

27. 2enoyl-acp reductase (c16:0), EC 1.3.1.9, 2.3.1.86
   NAD + hexadecanoyl-acp <=> (2E)-Hexadecenoyl-[acp] + NADH + H+  (cytosol)
   Genes: bpsc:BBPC_0268

28. Fatty-Acid Synthase, EC 2.3.1.85, 2.3.1.86, 4.2.1.61
   2 H+ + R-3-hydroxypalmitoyl-acyl-carrierprotein- <=> H2O + (2E)-Hexadecenoyl-[acp]  (cytosol)
   Genes: bpsc:BBPC_0268

29. Trans Hex-2-Enoyl-[Acp]-Reductase, EC 1.3.1.9, 2.3.1.86
   Hexanoyl-ACP + NAD <=> (2E)-Hexenoyl-[acp] + NADH + H+  (cytosol)
   Genes: bpsc:BBPC_0268

30. Fatty-Acid Synthase, EC 2.3.1.85, 2.3.1.86, 4.2.1.58
   D-3-Hydroxyhexanoyl-[acp] <=> H2O + (2E)-Hexenoyl-[acp]  (cytosol)
   Genes: bpsc:BBPC_0268

31. 2enoyl-acp reductase (c4:0), EC 1.3.1.9, 2.3.1.86
   Butyryl-ACP + NAD <=> But-2-enoyl-[acyl-carrier protein] + NADH + 2 H+  (cytosol)
   Genes: bpsc:BBPC_0268

32. Crotonoyl-[Acyl-Carrier-Protein] Hydratase, EC 4.2.1.58
   (R)-3-Hydroxybutanoyl-[acyl-carrier protein] <=> H2O + But-2-enoyl-[acyl-carrier protein]  (cytosol)
   Genes: bpsc:BBPC_0268

33. ACCOACr, EC 6.4.1.2
   ATP + Acetyl-CoA + H2CO3 => ADP + Phosphate + H+ + Malonyl-CoA  (cytosol)
   Genes: bpsc:BBPC_0266